Pantothenate and CoA biosynthesis in Anaerostipes hadrus 1 (metagenomic species pangenome msp_0107)
Subsystem of Gut microbiome atlas model msp_0107, a genome-scale metabolic model of Anaerostipes hadrus 1 (metagenomic species pangenome msp_0107). It holds 13 reactions.
The model file names no subsystems; reactions are grouped by the subsystem or pathway that their identifiers have in BiGG, VMH, KEGG or MetaCyc, so a group may be only a fragment of its pathway.

- 2 Pyruvate + H+ -> CO2 + ALCTT in the cytosol. 2-Acetolactate pyruvate-lyase (carboxylating) (EC 2.2.1.6, 4.1.3.18), no gene assigned.
- NADPH + H+ + ALCTT -> NADP + 2,3-Dihydroxy-isovalerate in the cytosol. 2,3-Dihydroxy-3-methylbutanoate:NADP+ oxidoreductase (isomerizing) (EC 1.1.1.86), no gene assigned.
- 2,3-Dihydroxy-isovalerate -> H2O + 3-Methyl-2-oxobutanoate in the cytosol. 2,3-Dihydroxy-3-methylbutanoate hydro-lyase (EC 4.2.1.9), no gene assigned.
- H2O + 3-Methyl-2-oxobutanoate + 5-10-Methylenetetrahydrofolate <-> Tetrahydrofolate + 2-Dehydropantoate in the cytosol. 5,10-Methylenetetrahydrofolate:3-methyl-2-oxobutanoate (EC 2.1.2.11), no gene assigned.
- NADPH + H+ + 2-Dehydropantoate -> NADP + Pantoate in the cytosol. (R)-Pantoate:NADP+ 2-oxidoreductase (EC 1.1.1.169), no gene assigned.
- ATP + Pantetheine -> ADP + Phosphopantetheine in the cytosol. ATP:pantothenate 4'-phosphotransferase (EC 2.7.1.33, 2.7.1.34), no gene assigned.
- ATP + Phosphopantetheine <-> PPi + Dephospho-CoA in the cytosol. ATP:pantetheine-4'-phosphate adenylyltransferase (EC 2.7.7.3), no gene assigned.
- ATP + Dephospho-CoA -> ADP + CoA in the cytosol. ATP:dephospho-CoA 3'-phosphotransferase (EC 2.7.1.24), no gene assigned.
- ATP + N-Pantothenoylcysteine <-> ADP + (R)-4'-Phosphopantothenoyl-L-cysteine in the cytosol. ATP:pantothenate 4'-phosphotransferase (EC 2.7.1.33), no gene assigned.
- H+ + (R)-4'-Phosphopantothenoyl-L-cysteine -> CO2 + Phosphopantetheine in the cytosol. N-[(R)-4'-Phosphopantothenoyl]-L-cysteine carboxy-lyase (EC 4.1.1.36), no gene assigned.
- CoA + apo-ACP -> Adenosine 3-5-bisphosphate + ACP in the cytosol. CoA:apo-[acyl-carrier-protein] pantetheinephosphotransferase (EC 2.7.8.7), no gene assigned.
- ATP + PAN -> ADP + 4-phosphopantothenate in the cytosol. ATP:pantothenate 4'-phosphotransferase (EC 2.7.1.33), no gene assigned.
- CTP + L-Cysteine + 4-phosphopantothenate -> PPi + CMP + (R)-4'-Phosphopantothenoyl-L-cysteine in the cytosol. phosphopantothenate-cysteine ligase (EC 6.3.2.5), no gene assigned.